A KEGG organism pathway
Organism: Acinetobacter sp. 2019-01-05 (Prokaryotes > Bacteria > other Gammaproteobacteria > Acinetobacter)
Genes are placed on KEGG's reference pathway by orthology. The organism may not use every step.
Only part of this genome's gene assignments is listed here.

[Reactions]
- 3-Hydroxy-L-kynurenine => 3-Hydroxyanthranilate. 3-Hydroxy-L-kynurenine + H2O <=> 3-Hydroxyanthranilate + L-Alanine (R02668, EC 3.7.1.3). Catalysed by kynureninase: kynU (SC192_10865).
- 3-Hydroxyanthranilate => Cinnavalininate. 2 3-Hydroxyanthranilate + 4 Oxygen <=> Cinnavalininate + 2 Superoxide + 2 Hydrogen peroxide + 2 H+ (R02670, EC 1.11.1.21). Catalysed by catalase-peroxidase: katG (SC192_16355).
- Indole-3-acetaldehyde => Indole-3-acetate. Indole-3-acetaldehyde + NAD+ + H2O <=> Indole-3-acetate + NADH + H+ (R02678, EC 1.2.1.3). Catalysed by aldehyde dehydrogenase (NAD+): SC192_13070.
- (Indol-3-yl)acetamide => Indole-3-acetate. (Indol-3-yl)acetamide + H2O <=> Indole-3-acetate + Ammonia (R03096, EC 3.5.1.4, 3.5.1.-). Catalysed by amidase: SC192_19275; indoleacetamide hydrolase: iaaH (SC192_09770).
- L-Formylkynurenine => Formylanthranilate. L-Formylkynurenine + H2O <=> Formylanthranilate + L-Alanine (R03936, EC 3.7.1.3). Catalysed by kynureninase: kynU.
- L-Kynurenine => Anthranilate. L-Kynurenine + H2O <=> Anthranilate + L-Alanine (R00987, EC 3.7.1.3). Catalysed by kynureninase: kynU.
- 2-Oxoadipate => Glutaryl-CoA. 2-Oxoadipate + CoA + NAD+ <=> Glutaryl-CoA + CO2 + NADH + H+ (R01933, EC 1.2.1.-). Catalysed by 2-oxoglutarate dehydrogenase E2 component (dihydrolipoamide succinyltransferase): odhB (SC192_03875).
- Crotonoyl-CoA => (S)-3-Hydroxybutanoyl-CoA. (S)-3-Hydroxybutanoyl-CoA <=> Crotonoyl-CoA + H2O (R03026, EC 4.2.1.17). Catalysed by 3-hydroxyacyl-CoA dehydrogenase / enoyl-CoA hydratase / 3-hydroxybutyryl-CoA epimerase / enoyl-CoA isomerase: fadB (SC192_16920).
- (S)-3-Hydroxybutanoyl-CoA => Acetoacetyl-CoA. (S)-3-Hydroxybutanoyl-CoA + NAD+ <=> Acetoacetyl-CoA + NADH + H+ (R01975, EC 1.1.1.35). Catalysed by 3-hydroxyacyl-CoA dehydrogenase / enoyl-CoA hydratase / 3-hydroxybutyryl-CoA epimerase / enoyl-CoA isomerase: fadB.
- 5-Hydroxyindoleacetaldehyde => 5-Hydroxyindoleacetate. 5-Hydroxyindoleacetaldehyde + NAD+ + H2O <=> 5-Hydroxyindoleacetate + H+ + NADH (R04903, EC 1.2.1.3). Catalysed by aldehyde dehydrogenase (NAD+): SC192_13070.

Name of this pathway: Tryptophan metabolism - Acinetobacter sp. 2019-01-05
KEGG pathway aczq00380
Class: Metabolism > Amino acid metabolism
